# Metabolic pathways - Ictalurus punctatus (channel catfish) (part 12 of 13)
KEGG pathway ipu01100
Organism: Ictalurus punctatus (channel catfish) (Eukaryotes > Animals > Fishes > Siluriformes)
Derived from the reference map by orthology, which does not show that the pathway is active here.

## Further reactions
- (3R)-3-Hydroxyacyl-[acyl-carrier protein] <=> trans-2,3-Dehydroacyl-[acyl-carrier protein]. (3R)-3-Hydroxyacyl-[acyl-carrier protein] <=> trans-2,3-Dehydroacyl-[acyl-carrier protein] + H2O (R10208, EC 4.2.1.-). Catalysed by 3-hydroxyacyl-thioester dehydratase, animal type: 128628638.
- P1,P4-Bis(5'-xanthosyl) tetraphosphate <=> XTP. P1,P4-Bis(5'-xanthosyl) tetraphosphate + H2O <=> XTP + Xanthosine 5'-phosphate (R02805, EC 3.6.1.17). Catalysed by bis(5'-nucleosidyl)-tetraphosphatase: nudt2.
- XTP <=> Xanthosine 5'-phosphate. XTP + H2O <=> Xanthosine 5'-phosphate + Diphosphate (R02720, EC 3.6.1.66). Catalysed by XTP/dITP diphosphohydrolase: itpa.
- 21-Deoxycortisol <=> Cortisol. 21-Deoxycortisol + [Reduced NADPH---hemoprotein reductase] + Oxygen <=> Cortisol + [Oxidized NADPH---hemoprotein reductase] + H2O (R02838, EC 1.14.14.16). Catalysed by steroid 21-monooxygenase: cyp21a2.
- 5-Hydroxyindoleacetaldehyde <=> Serotonin. Serotonin + H2O + Oxygen <=> 5-Hydroxyindoleacetaldehyde + Ammonia + Hydrogen peroxide (R02908, EC 1.4.3.4). Catalysed by monoamine oxidase: maoa, si:ch211-127i16.2.
- Pantetheine <=> Pantetheine 4'-phosphate. ATP + Pantetheine <=> ADP + Pantetheine 4'-phosphate (R02971, EC 2.7.1.33). Catalysed by type II pantothenate kinase: pank2, pank1a, pank1b.
- Leukotriene B4 <=> Leukotriene A4. Leukotriene A4 + H2O <=> Leukotriene B4 (R03057, EC 3.3.2.6). Catalysed by leukotriene-A4 hydrolase: lta4h (108279936).
- Leukotriene A4 <=> 5(S)-HPETE. 5(S)-HPETE <=> Leukotriene A4 + H2O (R03058, EC 1.13.11.34). Catalysed by arachidonate 5-lipoxygenase: alox5a (108263823).
- 5(S)-HPETE <=> Arachidonate. Arachidonate + Oxygen <=> 5(S)-HPETE (R01595, EC 1.13.11.34). Catalysed by arachidonate 5-lipoxygenase: alox5a.
- 5(S)-HPETE <=> 5(S)-HETE. 2 Glutathione + 5(S)-HPETE <=> Glutathione disulfide + 5(S)-HETE + H2O (R07034, EC 1.11.1.12). Catalysed by phospholipid-hydroperoxide glutathione peroxidase: gpx4b.
- Leukotriene C4 <=> Leukotriene A4. Leukotriene A4 + Glutathione <=> Leukotriene C4 (R03059, EC 4.4.1.20). Catalysed by leukotriene-C4 synthase: ltc4s (128628786).
- 3-Mercaptolactate <=> Mercaptopyruvate. 3-Mercaptolactate + NAD+ <=> Mercaptopyruvate + NADH + H+ (R03104, EC 1.1.1.27). Catalysed by L-lactate dehydrogenase: ldha, ldhbb, ldhba.
- N-Formyl-L-aspartate <=> L-Aspartate. N-Formyl-L-aspartate + H2O <=> Formate + L-Aspartate (R00526, EC 3.5.1.15). Catalysed by aspartoacylase: aspa.
- 4-Trimethylammoniobutanal <=> 4-Trimethylammoniobutanoate. 4-Trimethylammoniobutanal + NAD+ + H2O <=> 4-Trimethylammoniobutanoate + NADH + H+ (R03283, EC 1.2.1.3, 1.2.1.47). Catalysed by aldehyde dehydrogenase (NAD+): 100304853, aldh3a1, aldh3a2a, aldh3a2b, aldh16a1; aldehyde dehydrogenase family 9 member A1: aldh9a1a.1, aldh9a1b; aldehyde dehydrogenase family 7 member A1: aldh7a1.
- 4-Trimethylammoniobutanoate <=> Carnitine. 4-Trimethylammoniobutanoate + 2-Oxoglutarate + Oxygen <=> Carnitine + Succinate + CO2 (R02397, EC 1.14.11.1). Catalysed by gamma-butyrobetaine dioxygenase: bbox1 (108259295).
- Pseudouridine <=> Pseudouridine 5'-phosphate. ATP + Pseudouridine <=> ADP + Pseudouridine 5'-phosphate (R03315, EC 2.7.1.83). Catalysed by pseudouridylate synthase / pseudouridine kinase: zgc:136858.
- D-myo-Inositol 1,3-bisphosphate <=> Inositol 1-phosphate. D-myo-Inositol 1,3-bisphosphate + H2O <=> Inositol 1-phosphate + Orthophosphate (R03330, EC 3.1.3.64). Catalysed by myotubularin: mtm1.
- Protein lysine <=> Procollagen 5-hydroxy-L-lysine. Protein lysine + 2-Oxoglutarate + Oxygen <=> Procollagen 5-hydroxy-L-lysine + Succinate + CO2 (R03376, EC 1.14.11.4). Catalysed by procollagen-lysine,2-oxoglutarate 5-dioxygenase 1: plod1a (108265030); procollagen-lysine,2-oxoglutarate 5-dioxygenase 2: plod2 (108272656); lysyl hydroxylase/galactosyltransferase/glucosyltransferase: plod3 (108275691).
- Procollagen 5-hydroxy-L-lysine <=> 5-(D-Galactosyloxy)-L-lysine-procollagen. UDP-alpha-D-galactose + Procollagen 5-hydroxy-L-lysine <=> UDP + 5-(D-Galactosyloxy)-L-lysine-procollagen (R03380, EC 2.4.1.50). Catalysed by collagen beta-1,O-galactosyltransferase: colgalt1a (108257422), 108258749, colgalt2b (108265394), colgalt2a (108268058), cercam (108277353); lysyl hydroxylase/galactosyltransferase/glucosyltransferase: plod3.
- L-Hydroxylysine <=> 5-Phosphooxy-L-lysine. GTP + L-Hydroxylysine <=> GDP + 5-Phosphooxy-L-lysine (R03378, EC 2.7.1.81). Catalysed by hydroxylysine kinase: hykk.2 (108270524).
- 5-Phosphooxy-L-lysine <=> L-2-Aminoadipate 6-semialdehyde. 5-Phosphooxy-L-lysine + H2O <=> L-2-Aminoadipate 6-semialdehyde + Ammonia + Orthophosphate (R10270, EC 4.2.3.134). Catalysed by 5-phosphonooxy-L-lysine phospho-lyase: phykpl (108277665).
- 1-(1-Alkenyl)-sn-glycero-3-phosphoethanolamine <=> sn-Glycero-3-phosphoethanolamine. 1-(1-Alkenyl)-sn-glycero-3-phosphoethanolamine + H2O <=> Aldehyde + sn-Glycero-3-phosphoethanolamine (R03415, EC 3.3.2.2). Catalysed by alkenylglycerophosphocholine hydrolase: tmem86b (108256452), tmem86a (108275336).
- N6,N6,N6-Trimethyl-L-lysine <=> (3S)-3-Hydroxy-N6,N6,N6-trimethyl-L-lysine. N6,N6,N6-Trimethyl-L-lysine + 2-Oxoglutarate + Oxygen <=> (3S)-3-Hydroxy-N6,N6,N6-trimethyl-L-lysine + Succinate + CO2 (R03451, EC 1.14.11.8). Catalysed by trimethyllysine dioxygenase: tmlhe (108278764).
- 1D-myo-Inositol 3,4,5,6-tetrakisphosphate <=> 1D-myo-Inositol 1,3,4,5,6-pentakisphosphate. ATP + 1D-myo-Inositol 3,4,5,6-tetrakisphosphate <=> ADP + 1D-myo-Inositol 1,3,4,5,6-pentakisphosphate (R03479, EC 2.7.1.134). Catalysed by inositol-1,3,4-trisphosphate 5/6-kinase / inositol-tetrakisphosphate 1-kinase: itpk1a, itpk1b, 108277840.
- Phylloquinone <=> Vitamin K1 epoxide. Phylloquinone + Oxidized dithiothreitol + H2O <=> Vitamin K1 epoxide + Dithiothreitol (R03511, EC 1.17.4.4). Catalysed by vitamin-K-epoxide reductase (warfarin-sensitive): vkorc1 (100528488), vkorc1l1 (108259877).
- Vitamin K1 epoxide <=> Phylloquinol. Gla protein + Vitamin K1 epoxide + H2O <=> Gla protein precursor + Phylloquinol + CO2 + Oxygen (R05144, EC 4.1.1.90). Catalysed by vitamin K-dependent gamma-carboxylase: ggcx (108276729).
- 2-Hydroxyglutarate <=> 2-Oxoglutarate. 2-Hydroxyglutarate + FAD <=> 2-Oxoglutarate + FADH2 (R03534, EC 1.1.99.2). Catalysed by 2-hydroxyglutarate dehydrogenase: l2hgdh (108263080).
- Carbamate <=> Carbamoyl phosphate. ATP + Carbamate <=> ADP + Carbamoyl phosphate (R01395, EC 6.3.5.5). Catalysed by carbamoyl-phosphate synthase / aspartate carbamoyltransferase / dihydroorotase: cad.
- L-Selenocysteine <=> L-Alanine + Hydrogen selenide. L-Selenocysteine + Reduced acceptor <=> Hydrogen selenide + L-Alanine + Acceptor (R03599, EC 4.4.1.16). Catalysed by selenocysteine lyase: scly (108272106).
- Hydrogen selenide <=> Selenophosphoric acid. ATP + Hydrogen selenide + H2O <=> AMP + Selenophosphoric acid + Orthophosphate (R03595, EC 2.7.9.3). Catalysed by selenide, water dikinase: sephs1 (108264445), sephs3 (108275954).
- Selenophosphoric acid <=> L-Selenocysteinyl-tRNA(Sec). O-Phosphoseryl-tRNA(Sec) + Selenophosphoric acid + H2O <=> L-Selenocysteinyl-tRNA(Sec) + 2 Orthophosphate (R08224, EC 2.9.1.2). Catalysed by O-phospho-L-seryl-tRNASec:L-selenocysteinyl-tRNA synthase: sepsecs (108267743).
- Linoleate <=> Phosphatidylcholine. Phosphatidylcholine + H2O <=> 1-Acyl-sn-glycero-3-phosphocholine + Linoleate (R07064, EC 3.1.1.4). Catalysed by secretory phospholipase A2: 108255707, pla2g10, 108258821, pla2g12b, pla2g12a, pla2g1b, pla2g3, 108277361, proca1; phospholipase B1, membrane-associated: 108257774, si:dkey-177p2.18, plb1, 108269896; cytosolic phospholipase A2: pla2g4ab, 108269587, 108270284, 108270285, pla2g4aa; calcium-independent phospholipase A2: pla2g6; HRAS-like suppressor 3: 108269055.
- Glutaminyl-tRNA <=> L-Glutamine. ATP + L-Glutamine + tRNA(Gln) <=> AMP + Diphosphate + Glutaminyl-tRNA (R03652, EC 6.1.1.18). Catalysed by glutaminyl-tRNA synthetase: qars1 (108265465).
- L-Dopachrome <=> 5,6-Dihydroxyindole-2-carboxylate (R03673, EC 5.3.3.12). Catalysed by dopachrome tautomerase: dct (108266888).
- 5,6-Dihydroxyindole-2-carboxylate <=> 5,6-Indolequinone-2-carboxylic acid. 2 5,6-Dihydroxyindole-2-carboxylate + Oxygen <=> 2 5,6-Indolequinone-2-carboxylic acid + 2 H2O (R08965, EC 1.14.18.-). Catalysed by tyrosinase-related protein 1: tyrp1b (108260798), 108260967.
- 5,6-Dihydroxyindole <=> Indole-5,6-quinone. 2 5,6-Dihydroxyindole + Oxygen <=> 2 Indole-5,6-quinone + 2 H2O (R04884, EC 1.14.18.1). Catalysed by tyrosinase: 100304491, tyr.
- 2-Dehydro-3-deoxy-L-fuconate <=> L-Fuconate. L-Fuconate <=> 2-Dehydro-3-deoxy-L-fuconate + H2O (R03688, EC 4.2.1.68). Catalysed by L-fuconate dehydratase: enosf1 (108268180).
- Aminoacetone <=> Methylglyoxal. Aminoacetone + H2O + Oxygen <=> Methylglyoxal + Ammonia + Hydrogen peroxide (R02529, EC 1.4.3.21, 1.4.3.4). Catalysed by monoamine oxidase: maoa, si:ch211-127i16.2; primary-amine oxidase: aoc2.
- Linoleoyl-CoA <=> gamma-Linolenoyl-CoA. Linoleoyl-CoA + 2 Ferrocytochrome b5 + Oxygen + 2 H+ <=> gamma-Linolenoyl-CoA + 2 Ferricytochrome b5 + 2 H2O (R03814, EC 1.14.19.3). Catalysed by acyl-CoA 6-desaturase (Delta-6 desaturase): fads2 (100305117), 108275104.
- Phylloquinone <=> Phylloquinol. Phylloquinone + NADH + H+ <=> Phylloquinol + NAD+ (R03816, EC 1.6.5.2). Catalysed by NAD(P)H dehydrogenase (quinone): nqo1.
- Tryparedoxin <=> Tryparedoxin disulfide. 2'-Deoxyribonucleoside diphosphate + Tryparedoxin disulfide + H2O <=> Ribonucleoside diphosphate + Tryparedoxin (R08363, EC 1.17.4.1). Catalysed by ribonucleoside-diphosphate reductase subunit M1: rrm1; ribonucleoside-diphosphate reductase subunit M2: 100304963, rrm2b.
- Protein lysine <=> Protein N6-methyl-L-lysine. Protein lysine + S-Adenosyl-L-methionine <=> Protein N6-methyl-L-lysine + S-Adenosyl-L-homocysteine (R03875, EC 2.1.1.354, 2.1.1.355, 2.1.1.356, 2.1.1.357, 2.1.1.359, 2.1.1.360, 2.1.1.361, 2.1.1.364, 2.1.1.367, 2.1.1.370, 2.1.1.371, 2.1.1.60). Catalysed by [histone H3]-lysine9 N-methyltransferase (ecotropic virus integration site 1 protein): mecom (108269179); [histone H3]-lysine4 N-trimethyltransferase ASH1L: 108267029, ash1l (108272684); [histone H3]-lysine4 N-trimethyltransferase MLL1: kmt2a (108277661); [histone H3]-lysine4 N-trimethyltransferase MLL2: kmt2d (108275851); [histone H3]-lysine4 N-trimethyltransferase MLL3: kmt2cb (108267465), kmt2ca (108272993); [histone H3]-lysine4 N-trimethyltransferase MLL5: kmt2e (108279641); [histone H3]-lysine9 N-trimethyltransferase SUV39H: suv39h1a (108265282), suv39h1b (108265881); [histone H3]-lysine9 N-trimethyltransferase EHMT: ehmt1a (108255843), ehmt2 (108274790), ehmt1b (108278950); [histone H3]-lysine4 N-trimethyltransferase SETD1: setd1bb (108265096), setd1ba (108277000), setd1a (108280267); [histone H3]-lysine36 N-trimethyltransferase: setd2 (108267177); [histone H3]-lysine36 N-dimethyltransferase NSD2: nsd2 (108263739); [histone H3]-lysine4 N-dimethyltransferase / [histone H3]-lysine27 N-dimethyltransferase: nsd3 (108277349); [histone H3]-lysine4/36 N-trimethyltransferase SMYD: smyd3 (100304854), smyd2b (108255968), smyd1a (108259694), smyd1b (108265070), smyd2a (108269891); [histone H3]-lysine79 N-trimethyltransferase: dot1l (108270738); [histone H4]-lysine20 N-methyltransferase SETD8: kmt5ab (108256031), kmt5aa (108276718); [histone H3]-lysine27 N-trimethyltransferase EZH2: ezh2 (108256455); [histone H3]-lysine4 N-methyltransferase: setd7 (108268872); [histone H3]-lysine9 N-trimethyltransferase PRDM2: prdm2b (108254921), prdm2a (108266052); [histone H3]-lysine36 N-dimethyltransferase SETMAR: setmar (108281008); [histone H3]-lysine4 N-trimethyltransferase MLL4: kmt2ba (108272954), kmt2bb (108277672); [histone H3]-lysine36 N-dimethyltransferase NSD1: nsd1a (108274654), nsd1b (108278839); [histone H3]-lysine27 N-trimethyltransferase EZH1: ezh1 (108279279); [histone H3]-lysine9 N-trimethyltransferase SETDB2: setdb2 (108258587); calmodulin-lysine N-methyltransferase: camkmt (108263295); [histone H4]-lysine20 N-methyltransferase PRDM6: prdm6 (108265069); [histone H3]-lysine4 N-trimethyltransferase PRDM7/9: 108257448, 108258194, 108258657, 108259500, 108260750, 108263780, 108263788, 108264487, 108266872, 108266876, 108266882, 108266884, 108266897, 108271256, 108272979, 108273842, prdm9 (108274183), 108278014; [histone H3]-lysine9 N-methyltransferase: prdm16 (108265022).
- Protein N6-methyl-L-lysine <=> Protein N6,N6-dimethyl-L-lysine. S-Adenosyl-L-methionine + Protein N6-methyl-L-lysine <=> S-Adenosyl-L-homocysteine + Protein N6,N6-dimethyl-L-lysine (R04866, EC 2.1.1.354, 2.1.1.355, 2.1.1.356, 2.1.1.357, 2.1.1.359, 2.1.1.360, 2.1.1.362, 2.1.1.370, 2.1.1.371, 2.1.1.60). Catalysed by [histone H3]-lysine4 N-trimethyltransferase ASH1L: 108267029, ash1l; [histone H3]-lysine4 N-trimethyltransferase MLL1: kmt2a; [histone H3]-lysine4 N-trimethyltransferase MLL2: kmt2d; [histone H3]-lysine4 N-trimethyltransferase MLL3: kmt2cb, kmt2ca; [histone H3]-lysine4 N-trimethyltransferase MLL5: kmt2e; [histone H3]-lysine9 N-trimethyltransferase SUV39H: suv39h1a, suv39h1b; [histone H3]-lysine9 N-trimethyltransferase EHMT: ehmt1a, ehmt2, ehmt1b; [histone H3]-lysine4 N-trimethyltransferase SETD1: setd1bb, setd1ba, setd1a; [histone H3]-lysine36 N-trimethyltransferase: setd2; [histone H3]-lysine36 N-dimethyltransferase NSD2: nsd2; [histone H3]-lysine4 N-dimethyltransferase / [histone H3]-lysine27 N-dimethyltransferase: nsd3; [histone H3]-lysine4/36 N-trimethyltransferase SMYD: smyd3, smyd2b, smyd1a, smyd1b, smyd2a; [histone H3]-lysine79 N-trimethyltransferase: dot1l; [histone H4]-N-methyl-L-lysine20 N-methyltransferase: kmt5b (108264420), 108271342, kmt5c (108280634); [histone H3]-lysine27 N-trimethyltransferase EZH2: ezh2; [histone H3]-lysine9 N-trimethyltransferase PRDM2: prdm2b, prdm2a; [histone H3]-lysine36 N-dimethyltransferase SETMAR: setmar; [histone H3]-lysine4 N-trimethyltransferase MLL4: kmt2ba, kmt2bb; [histone H3]-lysine36 N-dimethyltransferase NSD1: nsd1a, nsd1b; [histone H3]-lysine27 N-trimethyltransferase EZH1: ezh1; [histone H3]-lysine9 N-trimethyltransferase SETDB2: setdb2; calmodulin-lysine N-methyltransferase: camkmt; [histone H3]-lysine4 N-trimethyltransferase PRDM7/9: 108257448, 108258194, 108258657, 108259500, 108260750, 108263780, 108263788, 108264487, 108266872, 108266876, 108266882, 108266884, 108266897, 108271256, 108272979, 108273842, prdm9, 108278014.
- Protein N6,N6-dimethyl-L-lysine <=> Protein N6,N6,N6-trimethyl-L-lysine. S-Adenosyl-L-methionine + Protein N6,N6-dimethyl-L-lysine <=> S-Adenosyl-L-homocysteine + Protein N6,N6,N6-trimethyl-L-lysine (R04867, EC 2.1.1.354, 2.1.1.355, 2.1.1.356, 2.1.1.359, 2.1.1.360, 2.1.1.366, 2.1.1.60). Catalysed by [histone H3]-lysine4 N-trimethyltransferase ASH1L: 108267029, ash1l; [histone H3]-lysine4 N-trimethyltransferase MLL1: kmt2a; [histone H3]-lysine4 N-trimethyltransferase MLL2: kmt2d; [histone H3]-lysine4 N-trimethyltransferase MLL3: kmt2cb, kmt2ca; [histone H3]-lysine4 N-trimethyltransferase MLL5: kmt2e; [histone H3]-lysine9 N-trimethyltransferase SUV39H: suv39h1a, suv39h1b; [histone H3]-lysine9 N-trimethyltransferase EHMT: ehmt1a, ehmt2, ehmt1b; [histone H3]-N6,N6-dimethyl-lysine9 N-methyltransferase: setdb1b (108266106), setdb1a (108272679); [histone H3]-lysine4 N-trimethyltransferase SETD1: setd1bb, setd1ba, setd1a; [histone H3]-lysine36 N-trimethyltransferase: setd2; [histone H3]-lysine36 N-dimethyltransferase NSD2: nsd2; [histone H3]-lysine4 N-dimethyltransferase / [histone H3]-lysine27 N-dimethyltransferase: nsd3; [histone H3]-lysine4/36 N-trimethyltransferase SMYD: smyd3, smyd2b, smyd1a, smyd1b, smyd2a; [histone H3]-lysine79 N-trimethyltransferase: dot1l; [histone H3]-lysine27 N-trimethyltransferase EZH2: ezh2; [histone H3]-lysine9 N-trimethyltransferase PRDM2: prdm2b, prdm2a; [histone H3]-lysine4 N-trimethyltransferase MLL4: kmt2ba, kmt2bb; [histone H3]-lysine36 N-dimethyltransferase NSD1: nsd1a, nsd1b; [histone H3]-lysine27 N-trimethyltransferase EZH1: ezh1; [histone H3]-lysine9 N-trimethyltransferase SETDB2: setdb2; calmodulin-lysine N-methyltransferase: camkmt; [histone H3]-lysine4 N-trimethyltransferase PRDM7/9: 108257448, 108258194, 108258657, 108259500, 108260750, 108263780, 108263788, 108264487, 108266872, 108266876, 108266882, 108266884, 108266897, 108271256, 108272979, 108273842, prdm9, 108278014.
- Glutaminyl-tRNA <=> L-Glutamyl-tRNA(Gln). Glutaminyl-tRNA + L-Glutamate + Orthophosphate + ADP <=> L-Glutamyl-tRNA(Gln) + L-Glutamine + ATP + H2O (R03905, EC 6.3.5.7). Catalysed by aspartyl-tRNA(Asn)/glutamyl-tRNA(Gln) amidotransferase subunit A: qrsl1 (108269694); aspartyl-tRNA(Asn)/glutamyl-tRNA(Gln) amidotransferase subunit B: gatb (108260654); aspartyl-tRNA(Asn)/glutamyl-tRNA(Gln) amidotransferase subunit C: gatc (108255592).
- Chondroitin <=> Dermatan (R04104, EC 5.1.3.19). Catalysed by chondroitin-glucuronate 5-epimerase: dsela (108280543).
- 3-Hydroxyisovaleryl-CoA <=> 3-Methylcrotonyl-CoA. 3-Hydroxyisovaleryl-CoA <=> 3-Methylcrotonyl-CoA + H2O (R04137, EC 4.2.1.17). Catalysed by enoyl-CoA hydratase: echs1; enoyl-CoA hydratase / 3-hydroxyacyl-CoA dehydrogenase / 3,2-trans-enoyl-CoA isomerase: ehhadh; enoyl-CoA hydratase / long-chain 3-hydroxyacyl-CoA dehydrogenase: hadhab, hadhaa.
- 2-Acyl-1-alkyl-sn-glycero-3-phosphate <=> 1-Alkyl-2-acylglycerol. 2-Acyl-1-alkyl-sn-glycero-3-phosphate + H2O <=> 1-Alkyl-2-acylglycerol + Orthophosphate (R04162, EC 3.1.3.4). Catalysed by phospholipid phosphatase: ppap2d, plpp3, plpp1b, 108268250, plpp1a, plpp2a.
- Globoside <=> alpha-D-Galactosyl-(1->4)-beta-D-galactosyl-(1->4)-beta-D-glucosyl-(1<->1)-ceramide. alpha-D-Galactosyl-(1->4)-beta-D-galactosyl-(1->4)-beta-D-glucosyl-(1<->1)-ceramide + N-Acetyl-D-galactosamine <=> Globoside + H2O (R04184, EC 3.2.1.52). Catalysed by hexosaminidase: hexb, hexa.
- (2S,3S)-3-Hydroxy-2-methylbutanoyl-CoA <=> 2-Methylacetoacetyl-CoA. (2S,3S)-3-Hydroxy-2-methylbutanoyl-CoA + NAD+ <=> 2-Methylacetoacetyl-CoA + NADH + H+ (R04203, EC 1.1.1.178, 1.1.1.35). Catalysed by 3-hydroxyacyl-CoA dehydrogenase: hadh; enoyl-CoA hydratase / 3-hydroxyacyl-CoA dehydrogenase / 3,2-trans-enoyl-CoA isomerase: ehhadh; 3-hydroxyacyl-CoA dehydrogenase / 3-hydroxy-2-methylbutyryl-CoA dehydrogenase: hsd17b10 (100528090).
- (2S,3S)-3-Hydroxy-2-methylbutanoyl-CoA <=> 2-Methylbut-2-enoyl-CoA. (2S,3S)-3-Hydroxy-2-methylbutanoyl-CoA <=> 2-Methylbut-2-enoyl-CoA + H2O (R04204, EC 4.2.1.17). Catalysed by enoyl-CoA hydratase: echs1; enoyl-CoA hydratase / 3-hydroxyacyl-CoA dehydrogenase / 3,2-trans-enoyl-CoA isomerase: ehhadh; enoyl-CoA hydratase / long-chain 3-hydroxyacyl-CoA dehydrogenase: hadhab, hadhaa.
- 2-Methylbut-2-enoyl-CoA <=> (S)-2-Methylbutanoyl-CoA. (S)-2-Methylbutanoyl-CoA + Acceptor <=> 2-Methylbut-2-enoyl-CoA + Reduced acceptor (R03172, EC 1.3.8.1, 1.3.8.5, 1.3.8.7). Catalysed by butyryl-CoA dehydrogenase: acads; acyl-CoA dehydrogenase: acadm; short-chain 2-methylacyl-CoA dehydrogenase: acadsb.
- 2-Aminoethylphosphonate <=> CMP-2-aminoethylphosphonate. CTP + 2-Aminoethylphosphonate <=> Diphosphate + CMP-2-aminoethylphosphonate (R04247, EC 2.7.7.14). Catalysed by ethanolamine-phosphate cytidylyltransferase: pcyt2, 108277112.
- CMP-2-aminoethylphosphonate <=> Diacylglyceryl-2-aminoethylphosphonate. CMP-2-aminoethylphosphonate + 1,2-Diacyl-sn-glycerol <=> CMP + Diacylglyceryl-2-aminoethylphosphonate (R04920, EC 2.7.8.1). Catalysed by ethanolaminephosphotransferase: selenoi; choline/ethanolamine phosphotransferase: cept1b, cept1a.
- trans-3-Hydroxy-L-proline <=> 1-Pyrroline-2-carboxylate. trans-3-Hydroxy-L-proline <=> 1-Pyrroline-2-carboxylate + H2O (R04374, EC 4.2.1.77). Catalysed by trans-L-3-hydroxyproline dehydratase: 108257951.
- 1-(1-Alkenyl)-sn-glycero-3-phosphoethanolamine <=> O-1-Alk-1-enyl-2-acyl-sn-glycero-3-phosphoethanolamine. Acyl-CoA + 1-(1-Alkenyl)-sn-glycero-3-phosphoethanolamine <=> CoA + O-1-Alk-1-enyl-2-acyl-sn-glycero-3-phosphoethanolamine (R04413, EC 2.3.1.121). Catalysed by lysophospholipid acyltransferase: lpcat4.
- O-1-Alk-1-enyl-2-acyl-sn-glycero-3-phosphoethanolamine <=> 1-Alkyl-2-acylglycerophosphoethanolamine. 1-Alkyl-2-acylglycerophosphoethanolamine + 2 Ferrocytochrome b5 + Oxygen + 2 H+ <=> O-1-Alk-1-enyl-2-acyl-sn-glycero-3-phosphoethanolamine + 2 Ferricytochrome b5 + 2 H2O (R04571, EC 1.14.19.77). Catalysed by plasmanylethanolamine desaturase: peds1b (100528160), peds1a (108264382).
- O-1-Alk-1-enyl-2-acyl-sn-glycero-3-phosphoethanolamine <=> 1-Alkenyl-2-acylglycerol. O-1-Alk-1-enyl-2-acyl-sn-glycero-3-phosphoethanolamine + CMP <=> 1-Alkenyl-2-acylglycerol + CDP-ethanolamine (R07384, EC 2.7.8.1). Catalysed by ethanolaminephosphotransferase: selenoi; choline/ethanolamine phosphotransferase: cept1b, cept1a.
- O-1-Alk-1-enyl-2-acyl-sn-glycero-3-phosphoethanolamine <=> 2-Acyl-1-(1-alkenyl)-sn-glycero-3-phosphate. O-1-Alk-1-enyl-2-acyl-sn-glycero-3-phosphoethanolamine + H2O <=> 2-Acyl-1-(1-alkenyl)-sn-glycero-3-phosphate + Ethanolamine (R07385, EC 3.1.4.4). Catalysed by phospholipase D1/2: pld1b, 108259766, 108259951, pld2, si:ch211-168k14.2, pld1a, 108279749; phospholipase D3/4: pld3, 108269620.
- Phosphatidylinositol-3,4,5-trisphosphate <=> 1-Phosphatidyl-D-myo-inositol 4,5-bisphosphate. Phosphatidylinositol-3,4,5-trisphosphate + H2O <=> 1-Phosphatidyl-D-myo-inositol 4,5-bisphosphate + Orthophosphate (R04513, EC 3.1.3.67). Catalysed by phosphatidylinositol-3,4,5-trisphosphate 3-phosphatase and dual-specificity protein phosphatase PTEN: ptena, ptenb.
- Phosphatidylinositol-3,4,5-trisphosphate <=> 1-Phosphatidyl-D-myo-inositol 4,5-bisphosphate. ATP + 1-Phosphatidyl-D-myo-inositol 4,5-bisphosphate <=> ADP + Phosphatidylinositol-3,4,5-trisphosphate (R04545, EC 2.7.1.153). Catalysed by phosphatidylinositol-4,5-bisphosphate 3-kinase catalytic subunit alpha/beta/delta: pik3ca (108271155), zgc:158659 (108275608), pik3cd (108276156), pik3cb (108280664); phosphatidylinositol-4,5-bisphosphate 3-kinase catalytic subunit gamma: si:rp71-17i16.5 (108276435), pik3cg (108279798).
- D-Galactosyl-N-acetyl-D-galactosaminyl-(N-acetylneuraminyl)-D-galactosyl-D-glucosylceramide <=> N-Acetyl-D-galactosaminyl-(N-acetylneuraminyl)-D-galactosyl-D-glucosylceramide. D-Galactosyl-N-acetyl-D-galactosaminyl-(N-acetylneuraminyl)-D-galactosyl-D-glucosylceramide + H2O <=> N-Acetyl-D-galactosaminyl-(N-acetylneuraminyl)-D-galactosyl-D-glucosylceramide + D-Galactose (R04633, EC 3.2.1.23). Catalysed by beta-galactosidase: glb1.
- N-Acetyl-D-galactosaminyl-(N-acetylneuraminyl)-D-galactosyl-D-glucosylceramide <=> GM3. N-Acetyl-D-galactosaminyl-(N-acetylneuraminyl)-D-galactosyl-D-glucosylceramide + H2O <=> GM3 + N-Acetyl-D-galactosamine (R04586, EC 3.2.1.52). Catalysed by hexosaminidase: hexb, hexa.
- GM3 <=> Lactosylceramide. Lactosylceramide + N-Acetylneuraminate <=> GM3 + H2O (R03491, EC 3.2.1.18). Catalysed by sialidase-1: neu1, 108272741; sialidase-2/3/4: 108279382, 108280464, neu4.
- 17alpha,21-Dihydroxy-5beta-pregnane-3,11,20-trione <=> Cortisone. 17alpha,21-Dihydroxy-5beta-pregnane-3,11,20-trione + NADP+ <=> Cortisone + NADPH + H+ (R02893, EC 1.3.1.3). Catalysed by 3-oxo-5-beta-steroid 4-dehydrogenase: akr1d1.
- Dihydrocortisol <=> Cortisol. Dihydrocortisol + NADP+ <=> Cortisol + NADPH + H+ (R02841, EC 1.3.1.3). Catalysed by 3-oxo-5-beta-steroid 4-dehydrogenase: akr1d1.
- 21-Deoxycortisol <=> 11beta-Hydroxyprogesterone. 21-Deoxycortisol + [Oxidized NADPH---hemoprotein reductase] + H2O <=> 11beta-Hydroxyprogesterone + [Reduced NADPH---hemoprotein reductase] + Oxygen (R04852, EC 1.14.14.19). Catalysed by steroid 17alpha-monooxygenase / 17alpha-hydroxyprogesterone deacetylase: cyp17a1, 108275468.
- 5-Hydroxyindoleacetaldehyde <=> 5-Hydroxyindoleacetate. 5-Hydroxyindoleacetaldehyde + NAD+ + H2O <=> 5-Hydroxyindoleacetate + H+ + NADH (R04903, EC 1.2.1.3). Catalysed by aldehyde dehydrogenase (NAD+): 100304853, aldh3a1, aldh3a2a, aldh3a2b, aldh16a1; aldehyde dehydrogenase family 9 member A1: aldh9a1a.1, aldh9a1b; aldehyde dehydrogenase family 7 member A1: aldh7a1.
- 5-Hydroxyindoleacetaldehyde <=> 5-Hydroxyindoleacetate. 5-Hydroxyindoleacetaldehyde + Oxygen + H2O <=> 5-Hydroxyindoleacetate + Hydrogen peroxide (R04904, EC 1.2.3.1). Catalysed by aldehyde oxidase: aox6.
- 5-Hydroxykynurenamine <=> 4,6-Dihydroxyquinoline. 5-Hydroxykynurenamine + H2O + Oxygen <=> 4,6-Dihydroxyquinoline + Ammonia + Hydrogen peroxide + H2O (R04908, EC 1.4.3.4). Catalysed by monoamine oxidase: maoa, si:ch211-127i16.2.
- 5-Hydroxykynurenamine <=> 5-Hydroxykynurenine. 5-Hydroxykynurenamine + CO2 <=> 5-Hydroxykynurenine (R04909, EC 4.1.1.28). Catalysed by aromatic-L-amino-acid/L-tryptophan decarboxylase: ddc.
- Se-Methyl-L-selenocysteine <=> Methaneselenol. Se-Methyl-L-selenocysteine + H2O <=> Pyruvate + Ammonia + Methaneselenol (R09366, EC 4.4.1.1, 4.4.1.13). Catalysed by kynurenine---oxoglutarate transaminase / cysteine-S-conjugate beta-lyase / glutamine---phenylpyruvate transaminase: 108260319, 108260321, 108260322, 108271869; cystathionine gamma-lyase: cth.
- L-Selenocystathionine <=> Selenohomocysteine. L-Selenocystathionine + H2O <=> Selenohomocysteine + Ammonia + Pyruvate (R04941, EC 4.4.1.13). Catalysed by kynurenine---oxoglutarate transaminase / cysteine-S-conjugate beta-lyase / glutamine---phenylpyruvate transaminase: 108260319, 108260321, 108260322, 108271869.
- Selenohomocysteine <=> L-Selenomethionine. Selenohomocysteine + 5-Methyltetrahydropteroyltri-L-glutamate <=> L-Selenomethionine + Tetrahydropteroyltri-L-glutamate (R09365, EC 2.1.1.13). Catalysed by 5-methyltetrahydrofolate--homocysteine methyltransferase: mtr.
- L-Selenomethionine <=> Methaneselenol. L-Selenomethionine + H2O <=> Methaneselenol + Ammonia + 2-Oxobutanoate (R04770, EC 4.4.1.1). Catalysed by cystathionine gamma-lyase: cth.
- L-Selenomethionine <=> Selenomethionyl-tRNA(Met). ATP + L-Selenomethionine + tRNA(Met) <=> AMP + Diphosphate + Selenomethionyl-tRNA(Met) (R04773, EC 6.1.1.10). Catalysed by methionyl-tRNA synthetase: mars1 (108271879), mars2 (108274677).
- D-Urobilinogen <=> Bilirubin beta-diglucuronide. Bilirubin beta-diglucuronide + 2 H2O + 3 Reduced acceptor <=> D-Urobilinogen + 2 D-Glucuronate + 3 Acceptor (R04979, EC 3.2.1.31). Catalysed by beta-glucuronidase: gusb.
- GA1 <=> GA2. GA1 + H2O <=> GA2 + D-Galactose (R05112, EC 3.2.1.23). Catalysed by beta-galactosidase: glb1.
- GA2 <=> Lactosylceramide. GA2 + H2O <=> Lactosylceramide + N-Acetyl-D-galactosamine (R03492, EC 3.2.1.52). Catalysed by hexosaminidase: hexb, hexa.
- trans-3-Chloroacrylic acid <=> trans-3-Chloroallyl aldehyde. trans-3-Chloroallyl aldehyde + H2O <=> trans-3-Chloroacrylic acid + 2 H+ (R05237, EC 1.2.1.3). Catalysed by aldehyde dehydrogenase (NAD+): 100304853, aldh3a1, aldh3a2a, aldh3a2b, aldh16a1.
- trans-3-Chloroallyl aldehyde <=> trans-3-Chloro-2-propene-1-ol. trans-3-Chloro-2-propene-1-ol + NAD+ <=> trans-3-Chloroallyl aldehyde + NADH + H+ (R05233, EC 1.1.1.1). Catalysed by S-(hydroxymethyl)glutathione dehydrogenase / alcohol dehydrogenase: 108262019, 108263479, 108268711, 108268712, 108268713, 108268714, adh5.
- cis-3-Chloroacrylic acid <=> cis-3-Chloroallyl aldehyde. cis-3-Chloroallyl aldehyde + H2O <=> cis-3-Chloroacrylic acid + 2 H+ (R05238, EC 1.2.1.3). Catalysed by aldehyde dehydrogenase (NAD+): 100304853, aldh3a1, aldh3a2a, aldh3a2b, aldh16a1.
- cis-3-Chloroallyl aldehyde <=> cis-3-Chloro-2-propene-1-ol. cis-3-Chloro-2-propene-1-ol + NAD+ <=> cis-3-Chloroallyl aldehyde + NADH + H+ (R05234, EC 1.1.1.1). Catalysed by S-(hydroxymethyl)glutathione dehydrogenase / alcohol dehydrogenase: 108262019, 108263479, 108268711, 108268712, 108268713, 108268714, adh5.
- Chloroacetic acid <=> Chloroacetaldehyde. Chloroacetaldehyde + NAD+ + H2O <=> Chloroacetic acid + NADH + H+ (R05286, EC 1.2.1.3). Catalysed by aldehyde dehydrogenase (NAD+): 100304853, aldh3a1, aldh3a2a, aldh3a2b, aldh16a1.
- cis-2-Chloro-4-carboxymethylenebut-2-en-1,4-olide <=> 2-Chloromaleylacetate. cis-2-Chloro-4-carboxymethylenebut-2-en-1,4-olide + H2O <=> 2-Chloromaleylacetate (R05511, EC 3.1.1.45). Catalysed by carboxymethylenebutenolidase: cmbl.
- Reduced riboflavin <=> Riboflavin. Reduced riboflavin + NADP+ <=> Riboflavin + NADPH + H+ (R05707, EC 1.5.1.30). Catalysed by biliverdin reductase / flavin reductase: blvrb.
- 1-Phosphatidyl-1D-myo-inositol 3,5-bisphosphate <=> 1-Phosphatidyl-1D-myo-inositol 3-phosphate. ATP + 1-Phosphatidyl-1D-myo-inositol 3-phosphate <=> ADP + 1-Phosphatidyl-1D-myo-inositol 3,5-bisphosphate (R05802, EC 2.7.1.150). Catalysed by 1-phosphatidylinositol-3-phosphate 5-kinase: pikfyve (108266285).
- Sialyl-Tn antigen <=> Tn antigen. CMP-N-acetylneuraminate + Tn antigen <=> CMP + Sialyl-Tn antigen (R05911, EC 2.4.3.3). Catalysed by alpha-N-acetylgalactosaminide alpha-2,6-sialyltransferase (sialyltransferase 7A): 108261911, 108262524, 108273438, 128634598.
- GT1aalpha <=> GD1a. CMP-N-acetylneuraminate + GD1a <=> CMP + GT1aalpha (R05945). Catalysed by N-acetylgalactosaminide alpha-2,6-sialyltransferase (sialyltransferase 7F): st6galnac6 (108279153).
- GQ1balpha <=> GT1b. CMP-N-acetylneuraminate + GT1b <=> CMP + GQ1balpha (R05951). Catalysed by N-acetylgalactosaminide alpha-2,6-sialyltransferase (sialyltransferase 7F): st6galnac6.
- GD1a <=> GM1b. CMP-N-acetylneuraminate + GM1b <=> CMP + GD1a (R05959, EC 2.4.3.7). Catalysed by N-acetylgalactosaminide alpha-2,6-sialyltransferase (sialyltransferase 7C): st6galnac3; N-acetylgalactosaminide alpha-2,6-sialyltransferase (sialyltransferase 7D): st6galnac4; N-acetylgalactosaminide alpha-2,6-sialyltransferase (sialyltransferase 7E): st6galnac5a (100528495); N-acetylgalactosaminide alpha-2,6-sialyltransferase (sialyltransferase 7F): st6galnac6.
- Forssman antigen <=> Globoside. UDP-N-acetyl-D-galactosamine + Globoside <=> UDP + Forssman antigen (R05965, EC 2.4.1.88). Catalysed by globoside alpha-N-acetylgalactosaminyltransferase: 108260034, 108261884, 108262004, 108262359, 108279304, 128628706, 128628757, 128629371, 128629372.
- Forssman antigen <=> Globoside. H2O + Forssman antigen <=> N-Acetyl-D-galactosamine + Globoside (R05966, EC 3.2.1.49). Catalysed by alpha-N-acetylgalactosaminidase: naga (108279976).
